lane122s000600_bin.2.o (franciscozorrilla/soil_auxo): Central Metabolism
Organism: an organism or community that the file does not name
4 reactions and 6 genes.
The model file names no subsystems; reactions are grouped by the subsystem or pathway that their identifiers have in BiGG, VMH, KEGG or MetaCyc, so a group may be only a fragment of its pathway.

reaction | equation | compartment | EC | gene rule | PMID
13PPDH: 1,3-propanediol dehydrogenase | 3-Hydroxypropanal + H+ + Nicotinamide adenine dinucleotide - reduced <=> 1,3-Propanediol + Nicotinamide adenine dinucleotide | cytosol | 1.1.1.202 | k141_227735_flag_1_multi_4_0000_len_3433_4 | -
IBTMr: Isobutyryl-CoA mutase | Butanoyl-CoA <=> Isobutyryl-CoA | cytosol | 5.4.99.13 | k141_31560_flag_1_multi_2_0000_len_1515_3 | -
OCOAT1: 3-oxoacid CoA-transferase (Succinyl-CoA: acetoacetate) | Acetoacetate + Succinyl-CoA <=> Acetoacetyl-CoA + Succinate | cytosol | 2.8.3.5 | k141_405515_flag_1_multi_4_0000_len_5364_4 or (k141_356811_flag_1_multi_1_0000_len_2013_1 and k141_356811_flag_1_multi_1_0000_len_2013_2) | -
PPDK: Pyruvate,phosphate dikinase. | ATP + Phosphate + Pyruvate => AMP + H+ + Phosphoenolpyruvate + Diphosphate | cytosol | 2.7.9.1 | k141_226182_flag_1_multi_2_0000_len_2595_1 | -

Genes: k141_227735_flag_1_multi_4_0000_len_3433_4, k141_31560_flag_1_multi_2_0000_len_1515_3, k141_405515_flag_1_multi_4_0000_len_5364_4, k141_356811_flag_1_multi_1_0000_len_2013_1, k141_356811_flag_1_multi_1_0000_len_2013_2, k141_226182_flag_1_multi_2_0000_len_2595_1